Peptidoglycan biosynthesis in Aggregatibacter actinomycetemcomitans D7S-1
Subsystem of Path2Models BMID000000142110, a genome-scale metabolic model of Aggregatibacter actinomycetemcomitans D7S-1. It holds 12 reactions and 8 genes.
The model assigns no subsystems; reactions are grouped by the KEGG pathway of their KEGG reaction, so a group may be only a fragment of its pathway. Arrows are two-way because the pipeline did not curate directions.

1. UDP-N-acetylmuramoyl-L-alanyl-D-glutamyl-meso-2,6-diaminoheptanedioate:D-alanyl-D-alanine ligase(ADP-forming) (MNXR5251_i), EC 6.3.2.10, 6.3.2.15
   H(+) + UDP-N-acetylmuramoyl-L-alanyl-D-glutamyl-6-carboxy-L-lysyl-D-alanyl-D-alanine + ADP + phosphate ⇌ UDP-N-acetylmuramoyl-L-alanyl-D-gamma-glutamyl-meso-2,6-diaminoheptanedioate(4-) + ATP + D-alanyl-D-alanine  (intracellular)
   Genes: D7S_01477

2. UDP-N-acetylmuramoyl-L-alanyl-D-glutamyl-L-lysine:alanyl-D-alanine ligase (ADP-forming) (MNXR56012_i), EC 6.3.2.10
   H(+) + ADP + UDP-N-acetyl-alpha-D-muramoyl-L-alanyl-gamma-D-glutamyl-L-lysyl-D-alanyl-D-alanine + phosphate ⇌ ATP + D-alanyl-D-alanine + UDP-N-acetylmuramoyl-L-alanyl-D-gamma-glutamyl-L-lysine(3-)  (intracellular)
   Genes: D7S_01477

3. UDP-N-acetylmuramoyl-L-alanyl-D-glutamate:(L)-meso-2,6-diaminoheptanedioate gamma-ligase (ADP-forming) (MNXR5186_i), EC 6.3.2.13
   H(+) + UDP-N-acetylmuramoyl-L-alanyl-D-gamma-glutamyl-meso-2,6-diaminoheptanedioate(4-) + ADP + phosphate ⇌ ATP + meso-2,6-diaminopimelic acid dizwitterion + UDP-N-acetylmuramoyl-L-alanyl-D-glutamate(4-)  (intracellular)
   Genes: D7S_01476

4. UDP-N-acetylmuramoyl-L-alanine:D-glutamate ligase(ADP-forming) (MNXR5205_i), EC 6.3.2.9
   H(+) + ADP + phosphate + UDP-N-acetylmuramoyl-L-alanyl-D-glutamate(4-) ⇌ UDP-N-acetylmuramoyl-L-alaninate(3-) + ATP + D-glutamate  (intracellular)
   Genes: D7S_01479

5. UDP-N-acetylmuramate:L-alanine ligase (ADP-forming) (MNXR55986_i), EC 6.3.2.8
   H(+) + UDP-N-acetylmuramoyl-L-alaninate(3-) + ADP + phosphate ⇌ ATP + L-alanine zwitterion + UDP-N-acetyl-alpha-D-muramate  (intracellular)
   Genes: D7S_01482

6. UDP-N-acetylmuramate:NADP+ oxidoreductase (MNXR56251_i), EC 1.1.1.158
   H(+) + NADH(2-) + UDP-N-acetyl-3-O-(1-carboxylatovinyl)-alpha-D-glucosamine ⇌ UDP-N-acetyl-alpha-D-muramate + NAD(+)  (intracellular)
   Genes: D7S_01317

7. UDP-N-acetylmuramate:NADP+ oxidoreductase (MNXR55988_i), EC 1.1.1.158
   H(+) + UDP-N-acetyl-3-O-(1-carboxylatovinyl)-alpha-D-glucosamine + NADPH ⇌ NADP(+) + UDP-N-acetyl-alpha-D-muramate  (intracellular)
   Genes: D7S_01317

8. UDP-N-acetyl-D-glucosamine:N-acetyl-alpha-D-muramyl(oyl-L-Ala-gamma-D-Glu-L-Lys-D-Ala-D-Ala)-diphosphoundecaprenol 4-beta-N-acetylglucosaminlytransferase (MNXR55984_i), EC 2.4.1.227
   H(+) + undecaprenyldiphosphonato-N-acetyl-(N-acetylglucosaminyl)muramoyl-L-alanyl-gamma-D-glutamyl-L-lysyl-D-alanyl-D-alanine + UDP ⇌ undecaprenyldiphosphonato-N-acetylmuramoyl-L-alanyl-D-gamma-glutamyl-L-lysyl-D-alanyl-D-alanine + UDP-N-acetyl-alpha-D-glucosamine(2-)  (intracellular)
   Genes: D7S_01481

9. UDPMurAc(oyl-L-Ala-D-gamma-Glu-L-Lys-D-Ala-D-Ala):undecaprenyl-phosphate phospho-N-acetylmuramoyl-pentapeptide-transferase (MNXR59903_i), EC 2.7.8.13
   undecaprenyldiphosphonato-N-acetylmuramoyl-L-alanyl-D-gamma-glutamyl-L-lysyl-D-alanyl-D-alanine + UMP(2-) ⇌ UDP-N-acetyl-alpha-D-muramoyl-L-alanyl-gamma-D-glutamyl-L-lysyl-D-alanyl-D-alanine + ditrans,octacis-undecaprenyl phosphate  (intracellular)
   Genes: D7S_01478

10. UDP-N-acetylmuramoyl-L-alanyl-gamma-D-glutamyl-meso-2,6-diaminopimeloyl-D-alanyl-D-alanine:undecaprenyl-phosphate phospho-N-acetylmuramoyl-pentapeptide-transferase (MNXR36199_i), EC 2.7.8.13
   UDP-N-acetylmuramoyl-L-alanyl-D-glutamyl-6-carboxy-L-lysyl-D-alanyl-D-alanine + ditrans,octacis-undecaprenyl phosphate ⇌ N-acetylmuramoyl-L-alanyl-D-glutamyl-meso-2,6-diaminopimelyl-D-alanyl-D-alanine-diphosphoundecaprenol + UMP(2-)  (intracellular)
   Genes: D7S_01478

11. UDP-N-acetyl-D-glucosamine:undecaprenyl-diphospho-N-acetylmuramoyl-L-alanyl-gamma-D-glutamyl-meso-2,6-diaminopimeloyl-D-alanyl-D-alanine 4-beta-N-acetylglucosaminlytransferase (MNXR55985_i), EC 2.4.1.227
   H(+) + N-acetylmuramoyl-L-alanyl-D-glutamyl-meso-2,6-diaminopimelyl-D-alanyl-D-alanine-diphosphoundecaprenyl-N-acetylglucosamine + UDP ⇌ N-acetylmuramoyl-L-alanyl-D-glutamyl-meso-2,6-diaminopimelyl-D-alanyl-D-alanine-diphosphoundecaprenol + UDP-N-acetyl-alpha-D-glucosamine(2-)  (intracellular)
   Genes: D7S_01481

12. Phosphoenolpyruvate:UDP-N-acetyl-D-glucosamine 1-carboxyvinyl-transferase (MNXR55980_i), EC 2.5.1.7
   UDP-N-acetyl-alpha-D-glucosamine(2-) + phosphoenolpyruvate ⇌ UDP-N-acetyl-3-O-(1-carboxylatovinyl)-alpha-D-glucosamine + phosphate  (intracellular)
   Genes: D7S_02021

Genes: D7S_01477, D7S_01476, D7S_01482, D7S_01479, D7S_02021, D7S_01317, D7S_01481, D7S_01478